oxygenic photosynthesis in Theobroma cacao
Subsystem of Theobroma_cacao_SEED_model (dengxiao01/model_contorl), a genome-scale metabolic model of Theobroma cacao. It holds 5 reactions and 20 genes.
The model file names no subsystems; reactions are grouped by the subsystem or pathway that their identifiers have in BiGG, VMH, KEGG or MetaCyc, so a group may be only a fragment of its pathway.

1. TPNH ferredoxin reductase, EC 1.18.1.2
   NADP + H+ + 2 Reduced-ferredoxins => NADPH + 2 Oxidized-ferredoxins  (cytosol_0)
   Genes: Thecc1EG026910t1 or Thecc1EG000199t1

2. TPNH ferredoxin reductase d0, EC 1.18.1.2
   NADP + H+ + 2 Reduced-ferredoxins => NADPH + 2 Oxidized-ferredoxins  (stroma_0)
   Genes: Thecc1EG026910t1 or Thecc1EG000199t1

3. plastoquinol plastocyanin reductase, EC 1.10.9.1, 1.10.99.1
   2 Oxidized-Plastocyanins + (all-E)-2,3-dimethyl-5-(3,7,11,15,19,23,27,31,35-nonamethyl-2,6,10,14,18,22,26,30,34-hexatricontanonaenyl)-1,4-benzenediol => 2 H+ + (all-E)-2,3-dimethyl-5-(3,7,11,15,19,23,27,31,35-nonamethyl-2,6,10,14,18,22,26,30,34-hexatricontanonaenyl)-2,5-cyclohexadiene-1-4-dione + 2 Plastocyanin-Reduced  (cytosol_0)
   Genes: Thecc1EG007877t1 or Thecc1EG046401t1 or Thecc1EG046392t1 or Thecc1EG046398t1

4. plastoquinol plastocyanin reductase d0, EC 1.10.9.1, 1.10.99.1
   2 Oxidized-Plastocyanins + (all-E)-2,3-dimethyl-5-(3,7,11,15,19,23,27,31,35-nonamethyl-2,6,10,14,18,22,26,30,34-hexatricontanonaenyl)-1,4-benzenediol => 2 H+ + (all-E)-2,3-dimethyl-5-(3,7,11,15,19,23,27,31,35-nonamethyl-2,6,10,14,18,22,26,30,34-hexatricontanonaenyl)-2,5-cyclohexadiene-1-4-dione + 2 Plastocyanin-Reduced  (stroma_0)
   Genes: Thecc1EG007877t1 or Thecc1EG046401t1 or Thecc1EG046392t1 or Thecc1EG046398t1

5. H2O:plastoquinone reductase (light-dependent), EC 1.10.3.9
   2 H2O + 4 hn + 2 (all-E)-2,3-dimethyl-5-(3,7,11,15,19,23,27,31,35-nonamethyl-2,6,10,14,18,22,26,30,34-hexatricontanonaenyl)-2,5-cyclohexadiene-1-4-dione => O2 + 2 (all-E)-2,3-dimethyl-5-(3,7,11,15,19,23,27,31,35-nonamethyl-2,6,10,14,18,22,26,30,34-hexatricontanonaenyl)-1,4-benzenediol  (stroma_0)
   Genes: Thecc1EG032486t1 or Thecc1EG035119t1 or Thecc1EG046381t1 or Thecc1EG046397t1 or Thecc1EG000498t1 or Thecc1EG001928t1 or Thecc1EG030079t1 or Thecc1EG008025t1 or Thecc1EG046372t1 or Thecc1EG046978t1 or Thecc1EG007737t1 or Thecc1EG006481t1 or Thecc1EG046369t1 or Thecc1EG046380t1

Genes: Thecc1EG026910t1, Thecc1EG000199t1, Thecc1EG007877t1, Thecc1EG046401t1, Thecc1EG046392t1, Thecc1EG046398t1, Thecc1EG032486t1, Thecc1EG035119t1, Thecc1EG046381t1, Thecc1EG046397t1, Thecc1EG000498t1, Thecc1EG001928t1, Thecc1EG030079t1, Thecc1EG008025t1, Thecc1EG046372t1, Thecc1EG046978t1, Thecc1EG007737t1, Thecc1EG006481t1, Thecc1EG046369t1, Thecc1EG046380t1